Faecimonas_intestinavium_corn_gapFilled_adapted (ParkinsonLab/Chicken_microbiome): dTDP-L-rhamnose biosynthesis
Organism: an organism or community that the file does not name
5 reactions and 1 gene.

1. alpha-D-Glucose 1-phosphate 1,6-phosphomutase (rxn00704_c0), EC 5.4.2.2, 2.7.5.1
   Glucose-1-phosphate <-> D-glucose-6-phosphate  (cytosol)
   Genes: k141_185_2455_3771

2. D-Ribose 1,5-phosphomutase (rxn00778_c0), EC 5.4.2.2, 2.7.5.1
   Ribose 1-phosphate <-> ribose-5-phosphate  (cytosol)
   Genes: k141_185_2455_3771

3. alpha-D-Hexose 1-phosphate 1,6-phosphomutase (rxn02379_c0), EC 5.4.2.2, 2.7.5.1
   alpha-D-Hexose 1-phosphate <-> alpha-D-Hexose 6-phosphate  (cytosol)
   Genes: k141_185_2455_3771

4. alpha-D-glucose 1,6-phosphomutase (rxn12204_c0), EC 5.4.2.2, 2.7.5.1
   Glucose-1-phosphate <-> beta-D-Glucose 6-phosphate  (cytosol)
   Genes: k141_185_2455_3771

5. D-Ribose 1,5-phosphomutase (rxn15115_c0), EC 5.4.2.2, 2.7.5.1
   Ribose 1-phosphate <-> alpha-D-Ribose 5-phosphate  (cytosol)
   Genes: k141_185_2455_3771